KBase model GCF_000022525.1: Cofactor and Prosthetic Group Biosynthesis
Organism: Neorickettsia risticii str. Illinois
5 reactions and 6 genes.
The model file names no subsystems; reactions are grouped by the subsystem or pathway that their identifiers have in BiGG, VMH, KEGG or MetaCyc, so a group may be only a fragment of its pathway.

- S-Adenosyl-L-methionine + S + Dethiobiotin => L-Methionine + H+ + BIOT + 5'-Deoxyadenosine in the cytosol. Biotin synthase (EC 2.8.1.6), encoded by NRI_RS02540.
- NADH + H+ + 2-C-methyl-D-erythritol2-4-cyclodiphosphate => H2O + NAD + 1-Hydroxy-2-methyl-2-butenyl 4-diphosphate in the cytosol. 2C-methyl-D-erythritol 2,4 cyclodiphosphate dehydratase, encoded by NRI_RS03325.
- ATP + L-Tyrosine + L-Cysteine + 1-deoxy-D-xylulose5-phosphate => H2O + CO2 + PPi + AMP + L-Alanine + 2 H+ + 4-Methyl-5--2-phosphoethyl-thiazole + 4-Hydroxy-benzylalcohol in the cytosol. thiazole phosphate synthesis, encoded by NRI_RS00175 and NRI_RS03235 and NRI_RS01300 and NRI_RS02000.
- H2O + NAD + AIR => NADH + 2 Formate + 4 H+ + 4-Amino-5-phosphomethyl-2-methylpyrimidine in the cytosol. 4-amino-2-methyl-5-phosphomethylpyrimidine synthetase, no gene assigned.
- S-Adenosyl-L-methionine + 2-Demethylmenaquinone 8 => S-Adenosyl-homocysteine + H+ + Menaquinone 8 in the cytosol. S-adenosylmethione:2-demethylmenaquinone methyltransferase, no gene assigned.

Genes: NRI_RS02540, NRI_RS03325, NRI_RS00175, NRI_RS03235, NRI_RS01300, NRI_RS02000